Valine, leucine and isoleucine degradation in Bibersteinia trehalosi USDA-ARS-USMARC-192
Subsystem of KBase model GCF_000347595.1, a genome-scale metabolic model of Bibersteinia trehalosi USDA-ARS-USMARC-192. It holds 7 reactions and 4 genes.
The model file names no subsystems; reactions are grouped by the subsystem or pathway that their identifiers have in BiGG, VMH, KEGG or MetaCyc, so a group may be only a fragment of its pathway.

1. (2S,3S)-3-hydroxy-2-methylbutanoyl-CoA:NAD+ oxidoreductase, EC 1.1.1.178, 1.1.1.35
   NAD + 2-methyl-3-hydroxy-butyryl-CoA ⇌ NADH + H+ + 2-Methylacetoacetyl-CoA  (cytosol)
   Genes: WQG_RS04790

2. acetyl-CoA:propanoyl-CoA 2-C-acetyltransferase, EC 2.3.1.16, 2.3.1.9
   Acetyl-CoA + Propionyl-CoA ⇌ CoA + 2-Methylacetoacetyl-CoA  (cytosol)
   Genes: WQG_RS04375 and WQG_RS04785

3. L-Isoleucine:2-oxoglutarate aminotransferase, EC 2.6.1.42
   2-Oxoglutarate + L-Isoleucine ⇌ L-Glutamate + 3MOP  (cytosol)
   Genes: WQG_RS07695

4. L-Valine:2-oxoglutarate aminotransferase, EC 2.6.1.42, 2.6.1.6
   2-Oxoglutarate + L-Valine ⇌ L-Glutamate + 3-Methyl-2-oxobutanoate  (cytosol)
   Genes: WQG_RS07695

5. L-Leucine:2-oxoglutarate aminotransferase, EC 2.6.1.42, 2.6.1.6, 2.6.1.67
   2-Oxoglutarate + L-Leucine ⇌ L-Glutamate + 4MOP  (cytosol)
   Genes: WQG_RS07695

6. (S)-3-Hydroxyisobutyryl-CoA hydro-lyase, EC 4.2.1.17
   H2O + Methacrylyl-CoA ⇌ (S)-3-Hydroxyisobutyryl-CoA  (cytosol)
   Genes: WQG_RS04790

7. (2S,3S)-3-Hydroxy-2-methylbutanoyl-CoA hydro-liase, EC 4.2.1.17
   2-methyl-3-hydroxy-butyryl-CoA ⇌ H2O + Tiglyl-CoA  (cytosol)
   Genes: WQG_RS04790

Genes: WQG_RS04790, WQG_RS07695, WQG_RS04375, WQG_RS04785